# Biosynthesis of amino acids - Ammodytes marinus (lesser sand-eel)
KEGG pathway ammm01230
Organism: Ammodytes marinus (lesser sand-eel)
Derived from the reference map by orthology, which does not show that the pathway is active here.
Only part of this genome's gene assignments is listed here.
Class: Pathway map

[Citrate cycle, first carbon oxidation, oxaloacetate => 2-oxoglutarate (module M00010, partly present)]
(1) Oxaloacetate + Acetyl-CoA => Citrate. Reaction R00351.
(2) Citrate => Isocitrate. Citrate <=> cis-Aconitate + H2O (R01325, EC 4.2.1.3). Catalysed by aconitate hydratase: LOC307262525 (307262525), aco2 (307266605), aco1 (307269068). Then: Isocitrate <=> cis-Aconitate + H2O (R01900, EC 4.2.1.3). Catalysed by aconitate hydratase: LOC307262525, aco2, aco1. Alternatively: Citrate <=> Isocitrate (R01324, EC 4.2.1.3). Catalysed by aconitate hydratase: LOC307262525, aco2, aco1.
(3) Isocitrate => 2-Oxoglutarate. Isocitrate + NAD+ <=> 2-Oxoglutarate + CO2 + NADH + H+ (R00709, EC 1.1.1.41). Catalysed by isocitrate dehydrogenase (NAD+): idh3b (307249022), idh3a (307251077), idh3g (307253635).

[Proline biosynthesis, glutamate => proline (module M00015, partly present)]
(1) L-Glutamate => L-Glutamyl 5-phosphate. ATP + L-Glutamate <=> ADP + L-Glutamyl 5-phosphate (R00239, EC 2.7.2.11). Catalysed by delta-1-pyrroline-5-carboxylate synthetase: LOC307257128 (307257128), aldh18a1 (307266655).
(2) L-Glutamyl 5-phosphate => L-Glutamate 5-semialdehyde. L-Glutamate 5-semialdehyde + Orthophosphate + NADP+ <=> L-Glutamyl 5-phosphate + NADPH + H+ (R03313, EC 1.2.1.41). Catalysed by delta-1-pyrroline-5-carboxylate synthetase: LOC307257128, aldh18a1.
(3) L-Glutamate 5-semialdehyde => (S)-1-Pyrroline-5-carboxylate. L-Glutamate 5-semialdehyde <=> (S)-1-Pyrroline-5-carboxylate + H2O (R03314). Non-enzymatic.
(4) (S)-1-Pyrroline-5-carboxylate => L-Proline. Reaction R01251.

[Further reactions]
L-Citrulline + L-Aspartate => N-(L-Arginino)succinate. ATP + L-Citrulline + L-Aspartate <=> AMP + Diphosphate + N-(L-Arginino)succinate (R01954, EC 6.3.4.5). Catalysed by argininosuccinate synthase: ass1 (307264801).
Glycerone phosphate <=> D-Glyceraldehyde 3-phosphate. D-Glyceraldehyde 3-phosphate <=> Glycerone phosphate (R01015, EC 5.3.1.1). Catalysed by triosephosphate isomerase (TIM): tpi1b (307259895), tpi1a (307263784).
3-Phospho-D-glycerate <=> 2-Phospho-D-glycerate. 2-Phospho-D-glycerate <=> 3-Phospho-D-glycerate (R01518, EC 5.4.2.11). Catalysed by 2,3-bisphosphoglycerate-dependent phosphoglycerate mutase: pgam1b (307252076), LOC307257986 (307257986), pgam2 (307265473).
Phosphoenolpyruvate => Pyruvate. ATP + Pyruvate <=> ADP + Phosphoenolpyruvate (R00200, EC 2.7.1.40). Catalysed by pyruvate kinase: LOC307250228 (307250228), LOC307252507 (307252507), LOC307255515 (307255515).
L-Threonine => 2-Oxobutanoate. L-Threonine <=> 2-Oxobutanoate + Ammonia (R00996, EC 4.3.1.19). Catalysed by threonine dehydratase: LOC307257232 (307257232).
L-Methionine => S-Adenosyl-L-methionine. Orthophosphate + Diphosphate + S-Adenosyl-L-methionine <=> ATP + L-Methionine + H2O (R00177, EC 2.5.1.6). Catalysed by S-adenosylmethionine synthetase: mat1a (307257582), mat2ab (307257920), mat2aa (307264713), mat2al (307265506), LOC307267301 (307267301).
D-Fructose 6-phosphate <=> D-Fructose 1,6-bisphosphate. ATP + D-Fructose 6-phosphate <=> ADP + D-Fructose 1,6-bisphosphate (R00756, EC 2.7.1.11). Catalysed by 6-phosphofructokinase 1: pfkmb (307248911), pfkma (307253436), pfkpb (307254974), pfkla (307258661), pfkpa (307267835).
D-Fructose 1,6-bisphosphate <=> D-Glyceraldehyde 3-phosphate. D-Fructose 1,6-bisphosphate <=> Glycerone phosphate + D-Glyceraldehyde 3-phosphate (R01068, EC 4.1.2.13). Catalysed by fructose-bisphosphate aldolase, class I: aldob (307256180), aldocb (307260467), LOC307262686 (307262686), aldoab (307266595), LOC307271346 (307271346).
O-Phospho-L-serine => L-Serine. O-Phospho-L-serine + H2O <=> L-Serine + Orthophosphate (R00582, EC 3.1.3.3). Catalysed by phosphoserine phosphatase: psph (307270275).
Phenylpyruvate => L-Phenylalanine. L-Phenylalanine + 2-Oxoglutarate <=> Phenylpyruvate + L-Glutamate (R00694, EC 2.6.1.1). Catalysed by aspartate aminotransferase, mitochondrial: LOC307249192 (307249192).
3-(4-Hydroxyphenyl)pyruvate => L-Tyrosine. L-Tyrosine + 2-Oxoglutarate <=> 3-(4-Hydroxyphenyl)pyruvate + L-Glutamate (R00734, EC 2.6.1.1). Catalysed by aspartate aminotransferase, mitochondrial: LOC307249192.
L-Serine + L-Homocysteine => L-Cystathionine. L-Serine + L-Homocysteine <=> L-Cystathionine + H2O (R01290, EC 4.2.1.22). Catalysed by cystathionine beta-synthase: cbsa (307269826).
Pyruvate => Oxaloacetate. ATP + Pyruvate + HCO3- <=> ADP + Orthophosphate + Oxaloacetate (R00344, EC 6.4.1.1). Catalysed by pyruvate carboxylase: pcxb (307269170).
L-Aspartate <=> Oxaloacetate. L-Aspartate + 2-Oxoglutarate <=> Oxaloacetate + L-Glutamate (R00355, EC 2.6.1.1). Catalysed by aspartate aminotransferase, mitochondrial: LOC307249192.
L-Serine => Pyruvate. L-Serine <=> Pyruvate + Ammonia (R00220, EC 4.3.1.19). Catalysed by threonine dehydratase: LOC307257232.
